Folate biosynthesis in Mycoplasma mycoides subsp. capri LC str. 95010
Subsystem of Path2Models BMID000000140240, a genome-scale metabolic model of Mycoplasma mycoides subsp. capri LC str. 95010. It holds 3 reactions and 1 gene.
The model assigns no subsystems; reactions are grouped by the KEGG pathway of their KEGG reaction, so a group may be only a fragment of its pathway. Arrows are two-way because the pipeline did not curate directions.

1. 7,8-dihydropteroate:L-glutamate ligase (ADP-forming), EC 6.3.2.12, 6.3.2.17
   H(+) + dihydrofolate(2-) + ADP + phosphate <=> ATP + L-glutamate + 7,8-dihydropteroate  (intracellular)
   Genes: MLC_8450

2. Tetrahydrofolyl-[Glu](n):L-glutamate gamma-ligase (ADP-forming), EC 6.3.2.17
   Tetrahydrofolyl-[Glu](n) + ATP + L-glutamate <=> Tetrahydrofolyl-[Glu](n) + ADP + phosphate  (intracellular)
   Genes: MLC_8450

3. Tetrahydrofolate:L-glutamate gamma-ligase (ADP-forming), EC 6.3.2.17
   ATP + (6S)-5,6,7,8-tetrahydrofolate + L-glutamate <=> a tetrahydrofolate-glutamate + ADP + phosphate  (intracellular)
   Genes: MLC_8450